One subsystem of Lactobacillus rhamnosus Lc 705 (Tjmoutinho/Lactobacillus), a genome-scale metabolic model of Lacticaseibacillus rhamnosus Lc 705: 15 reactions and 27 genes.
The model file names no subsystems; reactions are grouped by the subsystem or pathway that their identifiers have in BiGG, VMH, KEGG or MetaCyc, so a group may be only a fragment of its pathway.

- UDP-glucose <-> UDP-galactose in the cytosol. UDPglucose 4-epimerase (EC 5.1.3.2), encoded by 568704_._3_._peg_._1851 or 568704_._3_._peg_._589.
- UTP + D-Galactose 1-phosphate <-> PPi + UDP-galactose in the cytosol. UTP:alpha-D-galactose-1-phosphate uridylyltransferase (EC 2.7.7.10), encoded by 568704_._3_._peg_._590.
- H2O + Stachyose -> Galactose + Melitose in the cytosol. a-galactosidase (stachyose) (EC 3.2.1.22), encoded by 568704_._3_._peg_._1921 or 568704_._3_._peg_._2493 or 568704_._3_._peg_._2746 or 568704_._3_._peg_._962.
- H2O + Melibiose <-> D-Glucose + Galactose in the cytosol. melibiose galactohydrolase (EC 3.2.1.22), encoded by 568704_._3_._peg_._1921 or 568704_._3_._peg_._2493 or 568704_._3_._peg_._2746 or 568704_._3_._peg_._962.
- ATP + Galactose <-> ADP + H+ + D-Galactose 1-phosphate in the cytosol. ATP:D-galactose 1-phosphotransferase (EC 2.7.1.6), encoded by 568704_._3_._peg_._2743 or 568704_._3_._peg_._588.
- H2O + Melitose -> Sucrose + Galactose in the cytosol. Raffinose galactohydrolase (EC 3.2.1.22), encoded by 568704_._3_._peg_._1921 or 568704_._3_._peg_._2493 or 568704_._3_._peg_._2746 or 568704_._3_._peg_._962.
- H2O + Sucrose -> D-Glucose + D-Fructose in the cytosol. sucrose glucohydrolase (EC 3.2.1.10, 3.2.1.20, 3.2.1.48), encoded by (568704_._3_._peg_._2476 or 568704_._3_._peg_._393) or (568704_._3_._peg_._2728 or 568704_._3_._peg_._70) or (568704_._3_._peg_._1719 or 568704_._3_._peg_._2541).
- H2O + Lactose-6-phosphate -> beta-D-Glucose + 6-Phospho-D-galactose in the cytosol. Lactose 6-phosphate 6-phosphogalactohydrolase (EC 3.2.1.85), encoded by 568704_._3_._peg_._2755 or 568704_._3_._peg_._285 or 568704_._3_._peg_._586.
- 6-Phospho-D-galactose <-> D-Tagatose 6-phosphate in the cytosol. D-Galactose 6-phosphate ketol-isomerase (EC 5.3.1.26), encoded by 568704_._3_._peg_._605 or 568704_._3_._peg_._604.
- UTP + D-Tagatose 6-phosphate <-> UDP + H+ + D-Tagatose 1,6-biphosphate in the cytosol. UTP:D-Tagatose 6-phosphate 1-phosphotransferase (EC 2.7.1.11), encoded by 568704_._3_._peg_._1129.
- CTP + D-Tagatose 6-phosphate <-> H+ + CDP + D-Tagatose 1,6-biphosphate in the cytosol. CTP:D-Tagatose 6-phosphate 1-phosphotransferase (EC 2.7.1.11), encoded by 568704_._3_._peg_._1129.
- ATP + D-Tagatose 6-phosphate <-> ADP + H+ + D-Tagatose 1,6-biphosphate in the cytosol. ATP:D-tagatose-6-phosphate 1-phosphotransferase (EC 2.7.1.11, 2.7.1.144, 2.7.1.56), encoded by ((568704_._3_._peg_._2451 or 568704_._3_._peg_._602) and 568704_._3_._peg_._1257) or 568704_._3_._peg_._1273 or 568704_._3_._peg_._1129 or (568704_._3_._peg_._2743 or 568704_._3_._peg_._588).
- ITP + D-Tagatose 6-phosphate <-> H+ + IDP + D-Tagatose 1,6-biphosphate in the cytosol. ITP:D-Tagatose 6-phosphate 1-phosphotransferase (EC 2.7.1.11), encoded by 568704_._3_._peg_._1129.
- D-Tagatose 1,6-biphosphate <-> Glycerone-phosphate + Glyceraldehyde3-phosphate in the cytosol. D-tagatose 1,6-bisphosphate D-glyceraldehyde-3-phosphate-lyase (glycerone-phosphate-forming) (EC 4.1.2.40), encoded by 568704_._3_._peg_._2387 or 568704_._3_._peg_._603.
- H2O + Manninotriose -> Galactose + Melibiose in the cytosol. rxn03838 (EC 3.2.1.22), encoded by 568704_._3_._peg_._1921 or 568704_._3_._peg_._2493 or 568704_._3_._peg_._2746 or 568704_._3_._peg_._962.

Subsystem: Galactose metabolism